De Novo Triacylglycerol Biosynthesis TG(20:5(5Z,8Z,11Z,14Z,17Z)/18:4(6Z,9Z,12Z,15Z)/22:5(7Z,10Z,13Z,16Z,19Z)) (SMP0026069, PW026944)

Organism: Homo sapiens
Category: Metabolic

Steps:
1. NADH + Dihydroxyacetone phosphate + Hydrogen Ion => NAD + Glycerol 3-phosphate; catalysed by Glycerol-3-phosphate dehydrogenase [NAD(+)], cytoplasmic (GPD1)
2. Eicosapentaenoyl-CoA + Glycerol 3-phosphate => Coenzyme A + LPA(20:5(5Z,8Z,11Z,14Z,17Z)/0:0); catalysed by Glycerol-3-phosphate acyltransferase 1, mitochondrial (GPAM)
3. Stearidonoyl-CoA + LPA(20:5(5Z,8Z,11Z,14Z,17Z)/0:0) => Coenzyme A + PA(20:5(5Z,8Z,11Z,14Z,17Z)/18:4(6Z,9Z,12Z,15Z)); catalysed by 1-acyl-sn-glycerol-3-phosphate acyltransferase alpha (AGPAT1)
4. Water + PA(20:5(5Z,8Z,11Z,14Z,17Z)/18:4(6Z,9Z,12Z,15Z)) => DG(20:5(5Z,8Z,11Z,14Z,17Z)/18:4(6Z,9Z,12Z,15Z)/0:0) + Phosphate; catalysed by Phosphatidate phosphatase LPIN1 (LPIN1)
5. Clupanodonoyl-CoA + DG(20:5(5Z,8Z,11Z,14Z,17Z)/18:4(6Z,9Z,12Z,15Z)/0:0) => Coenzyme A + TG(20:5(5Z,8Z,11Z,14Z,17Z)/18:4(6Z,9Z,12Z,15Z)/22:5(7Z,10Z,13Z,16Z,19Z)); catalysed by Diacylglycerol O-acyltransferase 1 (DGAT1)

Linked pathways:
Glycolysis via Dihydroxyacetone phosphate

Proteins:
Glycerol-3-phosphate acyltransferase 1, mitochondrial (GPAM, Q9HCL2); Glycerol-3-phosphate dehydrogenase [NAD(+)], cytoplasmic (GPD1, P21695); 1-acyl-sn-glycerol-3-phosphate acyltransferase alpha (AGPAT1, Q99943); Diacylglycerol O-acyltransferase 1 (DGAT1, O75907); Phosphatidate phosphatase LPIN1 (LPIN1, Q14693)

Metabolites:
Clupanodonoyl-CoA; Coenzyme A; DG(20:5(5Z,8Z,11Z,14Z,17Z)/18:4(6Z,9Z,12Z,15Z)/0:0); Dihydroxyacetone phosphate; Eicosapentaenoyl-CoA; Glycerol 3-phosphate; Hydrogen Ion; LPA(20:5(5Z,8Z,11Z,14Z,17Z)/0:0); NAD; NADH; PA(20:5(5Z,8Z,11Z,14Z,17Z)/18:4(6Z,9Z,12Z,15Z)); Phosphate; Stearidonoyl-CoA; TG(20:5(5Z,8Z,11Z,14Z,17Z)/18:4(6Z,9Z,12Z,15Z)/22:5(7Z,10Z,13Z,16Z,19Z)); Water

Summary:
A triglyceride (TG, triacylglycerol, TAG, or triacylglyceride) is an ester derived from glycerol and three fatty acids. Triglycerides are the main constituents of body fat in humans and other animals, as well as vegetable fat. They are also present in the blood to enable the bidirectional transference of adipose fat and blood glucose from the liver, and are a major component of human skin oils. (Wikipedia) De novo biosynthesis of triglycerides is also known as the phosphatidic acid pathway, and it is mainly associated with the liver and adipose tissue. All membrane-localized enzymes are coloured dark green in the image. First, dihydroxyacetone phosphate (or glycerone phosphate) from glycolysis is used by the cytosolic enzyme glycerol-3-phosphate dehydrogenase [NAD(+)] to synthesize sn-glycerol 3-phosphate. Second, the mitochondrial outer membrane enzyme glycerol-3-phosphate acyltransferase esterifies an acyl-group to the sn-1 position of sn-glycerol 3-phosphate to form 1-acyl-sn-glycerol 3-phosphate (lysophosphatidic acid or LPA). The next three steps are localized to the endoplasmic reticulum membrane. The enzyme 1-acyl-sn-glycerol-3-phosphate acyltransferase converts LPA into phosphatidic acid (1,2-diacyl-sn-glycerol 3-phosphate) by esterifying an acyl-group to the sn-2 position of the glycerol backbone. Next, magnesium-dependent phosphatidate phosphatase catalyzes the conversion of phosphatidic acid into diacylglycerol. Last, the enzyme diacylglycerol O-acyltransferase synthesizes triacylglycerol from diacylglycerol and a fatty acyl-CoA.

References:
PMID 18238778, PMID 21873652, PMID 16214399, PMID 8944226, PMID 24549054, PMID 7772607, PMID 14702039, PMID 17974005